Drug metabolism - cytochrome P450 in Shouchella clausii
Subsystem of 79880.20 (emmamglass/ProbioticsAndWomensHealth), a genome-scale metabolic model of Shouchella clausii. It holds 5 reactions and 11 genes.
The model file names no subsystems; reactions are grouped by the subsystem or pathway that their identifiers have in BiGG, VMH, KEGG or MetaCyc, so a group may be only a fragment of its pathway.
The model names genes by KEGG entries, such as rin:ACS15_2410. These are probably homologs, not this organism's own genes.

reaction | equation | compartment | EC | gene rule | PMID
rxn11808_c: 4-Glutathionyl Cyclophosphamide Hydrolase | Aldophosphamide + GSH ⇌ 4-Glutathionyl cyclophosphamide + H2O | cytosol | 2.5.1.18 | rin:ACS15_2410 or sar:SAR0971 or thi:THI_2919 or hsi:BOX17_13615 | -
rxn11834_c: 2-phenyl-1,3-propanediol monocarbamate:NAD+ oxidoreductase | 2-Phenyl-1,3-propanediol monocarbamate + NAD ⇌ 3-Carbamoyl-2-phenylpropionaldehyde + NADH + H+ | cytosol | 1.1.1.1 | bcl:ABC0046 or bcl:ABC3413 or reh:H16_B1699 or bcl:ABC3428 or ene:ENT_01630 or btk:BT9727_3273 | -
rxn11838_c: 4-hydroxy-5-phenyltetrahydro-1,3-oxazin-2-one:NAD+ oxidoreductase | 4-Hydroxy-5-phenyltetrahydro-1,3-oxazin-2-one + NAD → 5-Phenyl-1,3-oxazinane-2,4-dione + NADH + H+ | cytosol | 1.1.1.1 | bcl:ABC0046 or bcl:ABC3413 or reh:H16_B1699 or bcl:ABC3428 or ene:ENT_01630 or btk:BT9727_3273 | -
rxn11809_c: alcophosphamide:NAD+ oxidoreductase | NADH + H+ + Aldophosphamide ⇌ Alcophosphamide + NAD | cytosol | 1.1.1.1 | bcl:ABC0046 or bcl:ABC3413 or reh:H16_B1699 or bcl:ABC3428 or ene:ENT_01630 or btk:BT9727_3273 | -
rxn11794_c: tamoxifen,NADPH:oxygen oxidoreductase (N-oxide-forming) | Tamoxifen + NADPH + O2 ⇌ Tamoxifen N-oxide + H2O + NADP | cytosol | 1.14.13.8 | kit:CFP65_0598 | -

Genes: rin:ACS15_2410, sar:SAR0971, thi:THI_2919, hsi:BOX17_13615, bcl:ABC0046, bcl:ABC3413, reh:H16_B1699, bcl:ABC3428, ene:ENT_01630, btk:BT9727_3273, kit:CFP65_0598